One subsystem of 698955.3 (emmamglass/bacterialvaginosis_interactions), a genome-scale metabolic model of Gardnerella vaginalis 55152: 4 reactions and 11 genes.
The model file names no subsystems; reactions are grouped by the subsystem or pathway that their identifiers have in BiGG, VMH, KEGG or MetaCyc, so a group may be only a fragment of its pathway.
The model names genes by KEGG entries, such as taci:TDSAC_0959. These are probably homologs, not this organism's own genes.

reaction | equation | compartment | EC | gene rule | PMID
Hydrogen selenide:NADP+ oxidoreductase | 3 NADPH + Selenite + 4 H+ <-> 3 NADP + Selenide + 3 H2O | cytosol | 1.8.1.-, 1.8.1.9 | taci:TDSAC_0959 or tsm:ASU32_13775 or nou:Natoc_1353 or cmr:Cycma_1744 or gvg:HMPREF0421_20118 | -
methaneselenol:NADP+ oxidoreductase | Methylselenic acid + 2 NADPH + 3 H+ <-> Methaneselenol + 2 H2O + 2 NADP | cytosol | 1.8.1.9 | taci:TDSAC_0959 or tsm:ASU32_13775 or nou:Natoc_1353 or cmr:Cycma_1744 or gvg:HMPREF0421_20118 | -
ATP:selenate adenylyltransferase | Selenate + ATP <-> PPi + Adenylylselenate | cytosol | 2.7.7.4 | gak:X907_0578 or azt:TSH58p_03810 or abq:ABAZ39_06030 or rpe:RPE_1761 | -
5-methyltetrahydropteroyltri-L-glutamate:L-selenohomocysteine Se-methyltransferase | 5-Methyltetrahydropteroyltri-L-glutamate + Selenohomocysteine <-> Tetrahydropteroyltri-L-glutamate + Selenomethionine | cytosol | 2.1.1.13, 2.1.1.14 | daa:AKL17_2636 or gvh:HMPREF9231_0819 | -

Genes: taci:TDSAC_0959, tsm:ASU32_13775, nou:Natoc_1353, cmr:Cycma_1744, gvg:HMPREF0421_20118, gak:X907_0578, azt:TSH58p_03810, abq:ABAZ39_06030, rpe:RPE_1761, daa:AKL17_2636, gvh:HMPREF9231_0819

Subsystem: Selenocompound metabolism